One subsystem of GCA_001729785.1 (dienerlab/2026_strain_course), a genome-scale metabolic model of an organism or community that the file does not name: 3 reactions and 4 genes.

- D-mannose-6-phosphate <-> D-fructose-6-phosphate in the cytosol. D-mannose-6-phosphate aldose-ketose-isomerase (EC 5.3.1.8), encoded by CP017183_1_1930 or CP017183_1_2146 or CP017183_1_2793. KEGG R00772; MetaNetX MNXR106679.
- D-mannose-6-phosphate <-> D-Mannose1-phosphate in the cytosol. D-Mannose 6-phosphate 1,6-phosphomutase (EC 5.4.2.8), encoded by CP017183_1_2792. KEGG R01818; MetaNetX MNXR101729.
- D-mannose-6-phosphate <-> 6-O-phosphonato-beta-D-fructofuranose in the cytosol. D-mannose-6-phosphate aldose-ketose-isomerase (EC 5.3.1.8), encoded by CP017183_1_1930 or CP017183_1_2146 or CP017183_1_2793.

Subsystem: beta-1,4-D-mannosyl-N-acetyl-D-glucosamine degradation